Path2Models BMID000000140385: Reactions with no subsystem (part 1 of 5)
Organism: Anaeromyxobacter dehalogenans (strain 2CP-1 / ATCC BAA-258)
713 reactions and 609 genes.

1. Coenzyme B:coenzyme M:methanophenazine oxidoreductase, EC 1.8.98.1
   coenzyme M + Coenzyme B <-> CoM-S-S-CoB(4-)  (intracellular)
   Genes: A2cp1_4316

2. 3-methyl-2-oxobutanoate:[dihydrolipoyllysine-residue (2-methylpropanoyl)transferase] lipoyllysine 2-oxidoreductase (decarboxylating, acceptor-2-methylpropanoylating), EC 1.2.4.4
   H(+) + 3-methyl-2-oxobutanoate + Enzyme N6-(lipoyl)lysine <-> CO(2) + [Dihydrolipoyllysine-residue (2-methylpropanoyl)transferase] S-(2-methylpropanoyl)dihydrolipoyllysine  (intracellular)
   Genes: A2cp1_2103 or A2cp1_2104

3. (S)-3-Methyl-2-oxopentanoate:[dihydrolipoyllysine-residue (2-methylpropanoyl)transferase] lipoyllysine 2-oxidoreductase (decarboxylating, acceptor-2-methylpropanoylating), EC 1.2.4.4
   H(+) + (S)-3-methyl-2-oxovalerate + Enzyme N6-(lipoyl)lysine <-> CO(2) + [Dihydrolipoyllysine-residue (2-methylpropanoyl)transferase] S-(2-methylbutanoyl)dihydrolipoyllysine  (intracellular)
   Genes: A2cp1_2103 or A2cp1_2104

4. 4-methyl-2-oxopentanoate:[dihydrolipoyllysine-residue (2-methylpropanoyl)transferase] lipoyllysine 2-oxidoreductase (decarboxylating, acceptor-2-methylpropanoylating), EC 1.2.4.4
   H(+) + 4-methyl-2-oxopentanoate + Enzyme N6-(lipoyl)lysine <-> CO(2) + [Dihydrolipoyllysine-residue (2-methylpropanoyl)transferase] S-(3-methylbutanoyl)dihydrolipoyllysine  (intracellular)
   Genes: A2cp1_2103 or A2cp1_2104

5. pyruvate:NAD+ 2-oxidoreductase (CoA-acetylating), EC 1.2.1.-, 1.2.1.51, 1.2.4.1, 1.8.1.4, 2.3.1.12
   CoA + pyruvate + NAD(+) <-> NADH(2-) + CO(2) + acetyl-CoA(4-)  (intracellular)
   Genes: A2cp1_1826 or A2cp1_1827 or A2cp1_2105 or A2cp1_2108 or MetaCyc_GH35_1845_MONOMER

6. Acetyl-CoA:carbon-dioxide ligase (ADP-forming), EC 6.4.1.2
   acetyl-CoA(4-) + Carboxybiotin-carboxyl-carrier protein <-> malonyl-CoA(5-) + Holo-[carboxylase]  (intracellular)
   Genes: A2cp1_0683 or A2cp1_0684 or A2cp1_2441 or A2cp1_2699

7. biotin-carboxyl-carrier-protein:carbon-dioxide ligase (ADP-forming), EC 6.3.4.14
   ATP + bicarbonate + Holo-[carboxylase] <-> Carboxybiotin-carboxyl-carrier protein + ADP + phosphate  (intracellular)
   Genes: A2cp1_0684 or A2cp1_0683 or A2cp1_2441 or A2cp1_2699

8. MNXR21332_i, EC 2.3.1.16
   CoA + 4-hydroxybenzoyl-acetyl-CoA <-> acetyl-CoA(4-) + 4-hydroxybenzoyl-CoA(4-)  (intracellular)
   Genes: MetaCyc_GH35_438_MONOMER

9. MNXR61853_i, EC 2.3.1.169
   CoA + a [methyl-Co(III) corrinoid Fe-S protein] + carbon monoxide <-> acetyl-CoA(4-) + a [Co(I) corrinoid Fe-S protein]  (intracellular)

10. MNXR20546_i, EC 2.1.1.258
   5-methyltetrahydrofolate(2-) + a [Co(I) corrinoid Fe-S protein] <-> (6S)-5,6,7,8-tetrahydrofolate + a [methyl-Co(III) corrinoid Fe-S protein]  (intracellular)

11. MNXR20390_i, EC 2.1.2.10
   a [glycine-cleavage complex H protein] N6-aminomethyldihydrolipoyl-L-lysine + (6S)-5,6,7,8-tetrahydrofolate <-> a [glycine-cleavage complex H protein] N6-dihydrolipoyl-L-lysine + NH4(+) + (6R)-5,10-methylenetetrahydrofolate  (intracellular)
   Genes: MetaCyc_GH35_2745_MONOMER

12. MNXR23378_i, EC 1.8.1.4
   H(+) + NADH(2-) + a [glycine-cleavage complex H protein] N6-lipoyl-L-lysine <-> a [glycine-cleavage complex H protein] N6-dihydrolipoyl-L-lysine + NAD(+)  (intracellular)
   Genes: MetaCyc_GH35_2129_MONOMER or MetaCyc_GH35_2745_MONOMER

13. 2-Oxoglutarate dehydrogenase complex, EC 1.2.1.52, 1.2.4.2, 1.8.1.4, 2.3.1.61
   CoA + 2-oxoglutarate + NAD(+) <-> NADH(2-) + CO(2) + succinyl-CoA(5-)  (intracellular)
   Genes: A2cp1_0833 or A2cp1_0834 or A2cp1_2001 or A2cp1_2002 or A2cp1_2003 or A2cp1_2004 or A2cp1_2005 or A2cp1_2006 or A2cp1_2108 or A2cp1_3212 or A2cp1_3213

14. 2-oxoglutarate:[dihydrolipoyllysine-residue succinyltransferase]-lipoyllysine 2-oxidoreductase (decarboxylating, acceptor-succinylating), EC 1.2.4.2
   2 H(+) + 2-oxoglutarate + Enzyme N6-(lipoyl)lysine <-> CO(2) + [Dihydrolipoyllysine-residue succinyltransferase] S-succinyldihydrolipoyllysine  (intracellular)
   Genes: A2cp1_0833 or A2cp1_0834 or A2cp1_2001 or A2cp1_2002 or A2cp1_2003 or A2cp1_2004 or A2cp1_2005 or A2cp1_2006 or A2cp1_2108 or A2cp1_3212 or A2cp1_3213

15. R09094
   H(+) + formate <-> CO(2) + H2  (intracellular)
   Genes: A2cp1_0875 or A2cp1_0876 or A2cp1_1868 or A2cp1_3894 or A2cp1_3895 or A2cp1_3896 or MetaCyc_GH35_967_MONOMER

16. RXN-13158.c, EC 1.1.1.85
   NAD(+) + (2R,3S)-3-isopropylmalate(2-) <-> NADH(2-) + CO(2) + 4-methyl-2-oxopentanoate  (intracellular)
   Genes: A2cp1_1886 or MetaCyc_GH35_1904_MONOMER

17. MNXR61998_i, EC 1.2.4.4
   H(+) + 4-methyl-2-oxopentanoate + an [apo BCAA dehydrogenase E2 protein] N6-lipoyl-L-lysine <-> a [apo BCAA dehydrogenase E2 protein] N6-S-[3-methylbutanoyl]dihydrolipoyl-L-lysine + CO(2)  (intracellular)
   Genes: MetaCyc_GH35_2124_MONOMER

18. MNXR58298_i, EC 1.2.99.2
   H2O + carbon monoxide + an oxidized electron acceptor <-> CO(2) + AH2  (intracellular)
   Genes: MetaCyc_GH35_3181_MONOMER

19. succinate:acceptor oxidoreductase, EC 1.3.99.1
   AH2 + fumarate(2-) <-> succinate(2-) + an oxidized electron acceptor  (intracellular)
   Genes: A2cp1_1861 or A2cp1_2817 or A2cp1_2818 or A2cp1_2819 or A2cp1_3125 or A2cp1_3126 or A2cp1_3127 or MetaCyc_GH35_2856_MONOMER or MetaCyc_GH35_3166_MONOMER or MetaCyc_GH35_3733_MONOMER or MetaCyc_GH35_2855_MONOMER or MetaCyc_GH35_3167_MONOMER

20. MNXR62055_i, EC 1.14.-.-
   H2O + 3-demethylubiquinol-8 + an oxidized electron acceptor <-> 5-methoxy-2-methyl-3-octaprenylhydroquinone + AH2 + dioxygen  (intracellular)

21. MNXR36762_i, EC 2.1.1.201
   H(+) + 5-methoxy-2-methyl-3-octaprenylhydroquinone + S-adenosyl-L-homocysteine <-> S-adenosyl-L-methionine + 6-methoxy-2-octaprenylhydroquinone  (intracellular)
   Genes: MetaCyc_GH35_405_MONOMER

22. MNXR36761_i, EC 1.14.13.-
   H2O + NADP(+) + 6-methoxy-2-octaprenylhydroquinone <-> H(+) + 2-methoxy-6-(all-trans-octaprenyl)phenol + dioxygen + NADPH  (intracellular)

23. N-ethylglycine:oxygen oxidoreductase (deaminating), EC 1.4.3.19
   H2O + N-ethylglycine zwitterion + dioxygen <-> hydrogen peroxide + glyoxylate + ethylamine  (intracellular)
   Genes: MetaCyc_GH35_159_MONOMER

24. MNXR62931_i, EC 1.4.3.19
   H(+) + 2-iminoacetate + H2O <-> NH4(+) + glyoxylate  (intracellular)

25. MNXR3074_i, EC 4.1.3.1
   D-threo-isocitrate(3-) <-> succinate(2-) + glyoxylate  (intracellular)
   Genes: MetaCyc_GH35_1744_MONOMER

26. sarcosine:oxygen oxidoreductase (deaminating), EC 1.4.3.19
   H2O + sarcosine + dioxygen <-> hydrogen peroxide + methylammonium + glyoxylate  (intracellular)
   Genes: MetaCyc_GH35_159_MONOMER

27. R02508, EC 2.5.1.48
   H(+) + succinate(2-) + cystathionine <-> L-cysteine zwitterion + O-succinyl-L-homoserinate(1-)  (intracellular)
   Genes: A2cp1_3333

28. O3-acetyl-L-serine:thiosulfate 2-amino-2-carboxyethyltransferase (reducing, L-cysteine-forming), EC 2.5.1.47, 2.5.1.49, 4.2.99.8
   H(+) + thioredoxin + trioxidosulfanidosulfate(1-) + O-acetyl-L-serine zwitterion <-> thioredoxin disulfide + acetate + L-cysteine zwitterion + HSO(3)(-)  (intracellular)
   Genes: A2cp1_1632 or A2cp1_2677 or A2cp1_2853 or A2cp1_0980

29. citrate oxaloacetate-lyase (forming acetate from the pro-S carboxymethyl group of citrate), EC 4.1.3.6
   citrate <-> acetate + oxaloacetate  (intracellular)
   Genes: A2cp1_0203 or A2cp1_3811 or MetaCyc_GH35_205_MONOMER

30. MNXR20229_i, EC 2.8.3.10
   citrate + a [citrate-lyase] (acetyl form) <-> a [citrate-lyase] (citryl form) + acetate  (intracellular)
   Genes: MetaCyc_GH35_205_MONOMER

31. MNXR20228_i, EC 4.1.3.34
   oxaloacetate + a [citrate-lyase] (acetyl form) <-> a [citrate-lyase] (citryl form)  (intracellular)
   Genes: MetaCyc_GH35_205_MONOMER

32. MNXR62394_i, EC 1.2.5.1
   H2O + pyruvate + L-glutamine residue <-> CO(2) + an ubiquinol + acetate  (intracellular)
   Genes: MetaCyc_GH35_1845_MONOMER

33. MNXR61449_i, EC 1.10.2.2
   2 a reduced c-type cytochrome + L-glutamine residue <-> an ubiquinol + 2 ferricytochrome c  (intracellular)

34. MNXR64189_i, EC 1.3.5.1
   succinate(2-) + L-glutamine residue <-> an ubiquinol + fumarate(2-)  (intracellular)
   Genes: MetaCyc_GH35_2856_MONOMER or MetaCyc_GH35_3166_MONOMER

35. MNXR63948_i, EC 1.3.5.2, 1.3.99.11
   (S)-dihydroorotate + L-glutamine residue <-> an ubiquinol + orotate  (intracellular)
   Genes: MetaCyc_GH35_818_MONOMER

36. MNXR63940_i, EC 1.7.99.4
   nitrite + H2O + L-glutamine residue <-> an ubiquinol + nitrate  (intracellular)
   Genes: MetaCyc_GH35_1794_MONOMER or MetaCyc_GH35_1796_MONOMER or MetaCyc_GH35_1797_MONOMER

37. MNXR62587_i, EC 1.10.3.10, 1.10.3.11
   5 H(+) + 2 H2O + 2 L-glutamine residue <-> 5 H(+) + 2 an ubiquinol + dioxygen  (intracellular)
   Genes: MetaCyc_GH35_1003_MONOMER or MetaCyc_GH35_1004_MONOMER or MetaCyc_GH35_3925_MONOMER

38. MNXR63900_i, EC 1.1.5.3
   L-glutamine residue + sn-glycerol 3-phosphate(2-) <-> an ubiquinol + glycerone phosphate  (intracellular)
   Genes: MetaCyc_GH35_1436_MONOMER

39. MNXR63912_i, EC 1.6.5.3, 1.6.5.9
   H(+) + NADH(2-) + L-glutamine residue <-> an ubiquinol + NAD(+)  (intracellular)
   Genes: MetaCyc_GH35_1388_MONOMER or MetaCyc_GH35_1394_MONOMER or MetaCyc_GH35_1395_MONOMER or MetaCyc_GH35_4409_MONOMER

40. MNXR63906_i, EC 1.10.3.-
   4 H(+) + 2 H2O + 2 L-glutamine residue <-> 4 H(+) + 2 an ubiquinol + dioxygen  (intracellular)
   Genes: MetaCyc_GH35_1003_MONOMER or MetaCyc_GH35_1004_MONOMER or MetaCyc_GH35_3925_MONOMER

41. MNXR62045_i, EC 1.6.5.3
   5 H(+) + NADH(2-) + L-glutamine residue <-> 4 H(+) + an ubiquinol + NAD(+)  (intracellular)
   Genes: MetaCyc_GH35_1387_MONOMER or MetaCyc_GH35_1388_MONOMER or MetaCyc_GH35_1394_MONOMER or MetaCyc_GH35_1395_MONOMER or MetaCyc_GH35_3855_MONOMER or MetaCyc_GH35_4408_MONOMER or MetaCyc_GH35_4409_MONOMER

42. MNXR61625_i
   CoA + 2-oxoglutarate + NAD(+) <-> NADH(2-) + CO(2) + succinyl-CoA  (intracellular)
   Genes: MetaCyc_GH35_838_MONOMER

43. MNXR61630_i, EC 2.8.3.5
   3-oxo monocarboxylic acid + succinyl-CoA <-> 3-oxo-fatty acyl-CoA(4-) + succinate(2-)  (intracellular)
   Genes: MetaCyc_GH35_1612_MONOMER or MetaCyc_GH35_1613_MONOMER

44. MNXR61444_i, EC 1.1.1.211, 1.1.1.35
   H(+) + NADH(2-) + 3-oxo-fatty acyl-CoA(4-) <-> a (3S)-3-hydroxyacyl-CoA + NAD(+)  (intracellular)
   Genes: MetaCyc_GH35_390_MONOMER

45. MNXR20333_i, EC 4.2.1.17, 4.2.1.74
   H2O + a trans-2-enoyl-CoA <-> a (3S)-3-hydroxyacyl-CoA  (intracellular)
   Genes: MetaCyc_GH35_2114_MONOMER or MetaCyc_GH35_2303_MONOMER or MetaCyc_GH35_2324_MONOMER or MetaCyc_GH35_3937_MONOMER

46. MNXR20609_i, EC 5.1.2.3
   a (3R)-3-hydroxyacyl-CoA <-> a (3S)-3-hydroxyacyl-CoA  (intracellular)
   Genes: MetaCyc_GH35_439_MONOMER

47. MNXR26379_i, EC 1.17.1.4
   2 H(+) + NADH(2-) + urate <-> 9H-xanthine + H2O + NAD(+)  (intracellular)

48. 3-methyl-2-oxobutanoate:NAD+ oxidoreductase (CoA-mehtylpropanoylating), EC 1.2.1.25
   CoA + 3-methyl-2-oxobutanoate + NAD(+) <-> NADH(2-) + CO(2) + isobutyryl-CoA  (intracellular)
   Genes: MetaCyc_GH35_2125_MONOMER

49. MNXR24531_i, EC 2.3.1.41
   CoA + CO(2) + a 3-oxo-behenoyl-[acp] <-> icosanoyl-CoA(4-) + a malonyl-[acp]  (intracellular)
   Genes: MetaCyc_GH35_2969_MONOMER or MetaCyc_GH35_4097_MONOMER or MetaCyc_GH35_4098_MONOMER or MetaCyc_GH35_5_MONOMER or MetaCyc_GH35_2973_MONOMER

50. MNXR64084_i, EC 2.3.1.41
   a cis-delta15-C34:1-[acp] + a malonyl-[acp] <-> a cis-delta17-3-oxo-C36:1-[acp] + CO(2) + holo-[acyl-carrier protein]  (intracellular)
   Genes: MetaCyc_GH35_5_MONOMER or MetaCyc_GH35_2973_MONOMER

51. MNXR64086_i, EC 1.1.1.100
   H(+) + a cis-delta17-3-oxo-C36:1-[acp] + NADPH <-> a cis-delta17-3-hydroxyC36:1-[acp] + NADP(+)  (intracellular)
   Genes: MetaCyc_GH35_2971_MONOMER

52. RXN-14023
   glycolaldehyde + H(+) + NADPH <-> ethylene glycol + NADP(+)  (intracellular)
   Genes: MetaCyc_GH35_1280_MONOMER or MetaCyc_GH35_3264_MONOMER

53. MNXR20969_i, EC 1.1.1.100
   H(+) + a 3-oxo-cis-Δ9-hexadecenoyl-[acp] + NADPH <-> a 3R-hydroxy cis Δ9-hexadecenoyl-[acp] + NADP(+)  (intracellular)
   Genes: MetaCyc_GH35_2971_MONOMER

54. MNXR20970_i, EC 4.2.1.59
   a 3R-hydroxy cis Δ9-hexadecenoyl-[acp] <-> a trans-Δ3-cis-Δ9-hexadecenoyl-[acp] + H2O  (intracellular)

55. MNXR20971_i, EC 1.3.1.10
   H(+) + a trans-Δ3-cis-Δ9-hexadecenoyl-[acp] + NADPH <-> NADP(+) + a palmitoleoyl-[acp]  (intracellular)

56. MNXR37224_i, EC 2.3.1.-
   (KDO)2-(palmitoleoyl)-lipid IVA + holo-[acyl-carrier protein] <-> a palmitoleoyl-[acp] + (KDO)2-lipid IVA  (intracellular)

57. MNXR37888_i, EC 3.1.2.14
   H2O + a palmitoleoyl-[acp] <-> H(+) + holo-[acyl-carrier protein] + palmitoleate  (intracellular)

58. MNXR38093_i, EC 2.3.1.191
   H(+) + UDP-2,3-bis(3-hydroxytetradecanoyl)-D-glucosamine(2-) + holo-[acyl-carrier protein] <-> UDP-3-O-[(3R)-3-hydroxytetradecanoyl]-D-glucosamine(1-) + an (3R)-3-hydroxymyristoyl-[acp]  (intracellular)
   Genes: MetaCyc_GH35_1219_MONOMER

59. MNXR23878_i, EC 1.1.1.100
   H(+) + NADPH + a 3-oxo-myristoyl-[acp] <-> NADP(+) + an (3R)-3-hydroxymyristoyl-[acp]  (intracellular)
   Genes: MetaCyc_GH35_2971_MONOMER

60. MNXR23879_i, EC 4.2.1.59
   H2O + a trans tetradec-2-enoyl-[acp] <-> an (3R)-3-hydroxymyristoyl-[acp]  (intracellular)
   Genes: MetaCyc_GH35_1220_MONOMER

61. MNXR38095_i, EC 2.3.1.129
   UDP-N-acetyl-alpha-D-glucosamine(2-) + an (3R)-3-hydroxymyristoyl-[acp] <-> UDP-3-O-[(3R)-3-hydroxytetradecanoyl]-N-acetyl-alpha-D-glucosamine + holo-[acyl-carrier protein]  (intracellular)
   Genes: MetaCyc_GH35_1221_MONOMER

62. MNXR37882_i, EC 2.3.1.41
   CO(2) + a 3-oxo-decanoyl-[acp] + holo-[acyl-carrier protein] <-> an octanoyl-[acp] + a malonyl-[acp]  (intracellular)

63. MNXR63794_i, EC 2.3.1.41
   H(+) + an octanoyl-[acp] + malonyl-CoA <-> CoA + CO(2) + a 3-oxo-decanoyl-[acp]  (intracellular)
   Genes: MetaCyc_GH35_2969_MONOMER or MetaCyc_GH35_4097_MONOMER or MetaCyc_GH35_4098_MONOMER or MetaCyc_GH35_5_MONOMER or MetaCyc_GH35_2973_MONOMER

64. MNXR23871_i, EC 1.1.1.100
   H(+) + NADPH + a 3-oxo-decanoyl-[acp] <-> NADP(+) + an (R)-3-hydroxydecanoyl-[acp]  (intracellular)
   Genes: MetaCyc_GH35_2971_MONOMER

65. MNXR20342_i, EC 4.2.1.59
   H2O + a trans-Δ2-decenoyl-[acp] <-> an (R)-3-hydroxydecanoyl-[acp]  (intracellular)

66. MNXR64031_i, EC 1.1.1.100
   H(+) + a cis,cis-delta13,25-3-oxo-C44:2-[acp] + NADPH <-> a cis,cis-delta13,25-3-hydroxyC44:2-[acp] + NADP(+)  (intracellular)
   Genes: MetaCyc_GH35_2971_MONOMER

67. MNXR24265_i, EC 1.6.5.-
   3 H(+) + methyl-1,4-benzoquinone + NADPH <-> methyl-1,4-benzoquinol + NADP(+)  (intracellular)
   Genes: MetaCyc_GH35_4289_MONOMER

68. MNXR23864_i, EC 1.1.1.100
   H(+) + NADPH + a 3-oxo-hexanoyl-[acp] <-> an (R)-3-hydroxyhexanoyl-[acp] + NADP(+)  (intracellular)
   Genes: MetaCyc_GH35_2971_MONOMER

69. MNXR23865_i, EC 4.2.1.59
   H2O + a trans hex-2-enoyl-[acp] <-> an (R)-3-hydroxyhexanoyl-[acp]  (intracellular)

70. MNXR23892_i, EC 1.1.1.100
   H(+) + a 3-oxo-cis-vaccenoyl-[acp] + NADPH <-> a (R)-3-hydroxy-cis-vaccenoyl-[acp] + NADP(+)  (intracellular)
   Genes: MetaCyc_GH35_2971_MONOMER

71. MNXR23893_i, EC 4.2.1.59
   a (R)-3-hydroxy-cis-vaccenoyl-[acp] <-> a cis-vaccen-2-enoyl-[acp] + H2O  (intracellular)

72. MNXR23894_i
   H(+) + a cis-vaccen-2-enoyl-[acp] + NADPH <-> a cis-vaccenoyl-[acp] + NADP(+)  (intracellular)

73. MNXR37890_i, EC 3.1.2.14
   H(+) + cis-vaccenate + holo-[acyl-carrier protein] <-> a cis-vaccenoyl-[acp] + H2O  (intracellular)

74. MNXR64052_i, EC 1.1.1.100
   H(+) + a cis-delta7-3-oxo-C26:1-[acp] + NADPH <-> a cis-delta7-3-hydroxyC26:1-[acp] + NADP(+)  (intracellular)
   Genes: MetaCyc_GH35_2971_MONOMER

75. MNXR62516_i, EC 1.2.1.-
   H(+) + H(+) + apo-4'-lycopenoate + NADPH <-> apo-4'-lycopenal + H2O + NADP(+)  (intracellular)
   Genes: MetaCyc_GH35_1280_MONOMER or MetaCyc_GH35_3264_MONOMER

76. MNXR20965_i, EC 1.1.1.100
   H(+) + a 3-oxo-cis-Δ7-tetradecenoyl-[acp] + NADPH <-> a 3R-hydroxy cis Δ7-tetradecenoyl-[acp] + NADP(+)  (intracellular)
   Genes: MetaCyc_GH35_2971_MONOMER

77. MNXR20966_i, EC 4.2.1.59
   a 3R-hydroxy cis Δ7-tetradecenoyl-[acp] <-> a trans-Δ3-cis-Δ7-tetradecenoyl-[acp] + H2O  (intracellular)

78. MNXR20967_i, EC 1.3.1.10
   H(+) + a trans-Δ3-cis-Δ7-tetradecenoyl-[acp] + NADPH <-> a cis-Δ7-tetradecenoyl-[acp] + NADP(+)  (intracellular)

79. MNXR37316_i, EC 2.3.1.41
   a 3-oxo-cis-Δ9-hexadecenoyl-[acp] + CO(2) + holo-[acyl-carrier protein] <-> a cis-Δ7-tetradecenoyl-[acp] + a malonyl-[acp]  (intracellular)
   Genes: MetaCyc_GH35_2969_MONOMER or MetaCyc_GH35_4097_MONOMER or MetaCyc_GH35_4098_MONOMER

80. MNXR37315_i, EC 2.3.1.41
   a 3-oxo-cis-Δ7-tetradecenoyl-[acp] + CO(2) + holo-[acyl-carrier protein] <-> a cis-Δ5-dodecenoyl-[acp] + a malonyl-[acp]  (intracellular)
   Genes: MetaCyc_GH35_2969_MONOMER or MetaCyc_GH35_4097_MONOMER or MetaCyc_GH35_4098_MONOMER or MetaCyc_GH35_5_MONOMER or MetaCyc_GH35_2973_MONOMER

81. MNXR24132_i, EC 1.3.1.10
   H(+) + a trans-Δ3-cis-Δ5-dodecenoyl-[acp] + NADPH <-> a cis-Δ5-dodecenoyl-[acp] + NADP(+)  (intracellular)

82. MNXR64073_i, EC 1.1.1.100
   H(+) + a cis,cis-delta9,27-3-oxo-C46:2-[acp] + NADPH <-> a cis,cis-delta9,27-3-hydroxyC46:2-[acp] + NADP(+)  (intracellular)
   Genes: MetaCyc_GH35_2971_MONOMER

83. 2-dehydro-D-gluconate:NADP+ 2-oxidoreductase, EC 1.1.1.274
   H(+) + NADPH + 2,5-didehydro-D-gluconate <-> NADP(+) + 2-dehydro-D-gluconate  (intracellular)
   Genes: MetaCyc_GH35_1953_MONOMER

84. MNXR64085_i, EC 1.1.1.100
   H(+) + a cis,cis-delta11,29-3-oxo-C48:2-[acp] + NADPH <-> a cis,cis-delta11,29-3-hydroxy C48:2-[acp] + NADP(+)  (intracellular)
   Genes: MetaCyc_GH35_2971_MONOMER

85. MNXR64065_i, EC 1.1.1.100
   H(+) + a cis,cis-delta15,27-3-oxo-C46:2-[acp] + NADPH <-> a cis,cis-delta15,27-3-hydroxyC46:2-[acp] + NADP(+)  (intracellular)
   Genes: MetaCyc_GH35_2971_MONOMER

86. primary_alcohol:NADP+ oxidoreductase, EC 1.1.1.2, 1.1.1.71
   H(+) + aldehyde + NADPH <-> NADP(+) + a primary alcohol  (intracellular)
   Genes: MetaCyc_GH35_2560_MONOMER

87. phosphate-monoester phosphohydrolase, EC 3.1.3.1, 3.1.3.2
   a primary alcohol + phosphate <-> phosphate monoester (0) + H2O  (intracellular)
   Genes: MetaCyc_GH35_1275_MONOMER or MetaCyc_GH35_2464_MONOMER or MetaCyc_GH35_1046_MONOMER or MetaCyc_GH35_1047_MONOMER or MetaCyc_GH35_3926_MONOMER

88. Glycerophosphodiester glycerophosphohydrolase, EC 3.1.4.46
   H2O + glycerol 1-phosphodiester <-> H(+) + sn-glycerol 3-phosphate(2-) + a primary alcohol  (intracellular)
   Genes: MetaCyc_GH35_1001_MONOMER or MetaCyc_GH35_4184_MONOMER

89. MNXR62107_i, EC 1.8.1.-
   H2O + NAD(+) + a primary alcohol <-> H(+) + NADH(2-) + alkyl hydroperoxide  (intracellular)
   Genes: MetaCyc_GH35_299_MONOMER or MetaCyc_GH35_337_MONOMER or MetaCyc_GH35_338_MONOMER or MetaCyc_GH35_368_MONOMER or MetaCyc_GH35_1283_MONOMER or MetaCyc_GH35_1286_MONOMER or MetaCyc_GH35_2105_MONOMER or MetaCyc_GH35_3070_MONOMER or MetaCyc_GH35_3364_MONOMER or MetaCyc_GH35_4105_MONOMER

90. MNXR22324_i, EC 1.1.1.35
   H(+) + NADH(2-) + 3,22-dioxochol-4-en-24-oyl-CoA <-> NAD(+) + 22-hydroxy-3-oxochol-4-en-24-oyl-CoA  (intracellular)
   Genes: MetaCyc_GH35_390_MONOMER

91. MNXR61460_i, EC 1.2.1.27
   H(+) + NADH(2-) + bicarbonate + propanoyl-CoA <-> CoA + H2O + 2-methyl-3-oxopropanoate + NAD(+)  (intracellular)
   Genes: MetaCyc_GH35_1720_MONOMER

92. RXN66-479
   phytenal: C20H38O + NAD(+) + H2O <-> phytenate: C20H37O2 + NADH(2-) + 2 H(+)  (intracellular)

93. RXN66-478
   phytol + NAD(+) <-> phytenal: C20H38O + NADH(2-) + H(+)  (intracellular)

94. Dihydrolipoamide:NAD+ oxidoreductase, EC 1.8.1.4
   H(+) + NADH(2-) + lipoamide <-> (R)-dihydrolipoamide + NAD(+)  (intracellular)
   Genes: MetaCyc_GH35_2129_MONOMER

95. hydrogen:NAD+, ferredoxin oxidoreductase, EC 1.12.1.4
   5 H(+) + NADH(2-) + 2 reduced ferredoxin <-> 2 oxidized ferredoxin + NAD(+) + 2 H2  (intracellular)
   Genes: MetaCyc_GH35_509_MONOMER or MetaCyc_GH35_510_MONOMER

96. hydrogen:ferredoxin oxidoreductase, EC 1.12.7.2, 1.12.99.-
   2 H(+) + reduced ferredoxin <-> oxidized ferredoxin + H2  (intracellular)
   Genes: MetaCyc_GH35_509_MONOMER or MetaCyc_GH35_510_MONOMER

97. MNXR61480_i, EC 1.2.7.3
   CO(2) + 2 reduced ferredoxin + succinyl-CoA <-> CoA + 2 oxidized ferredoxin + 2-oxoglutarate  (intracellular)
   Genes: MetaCyc_GH35_2021_MONOMER or MetaCyc_GH35_2023_MONOMER or MetaCyc_GH35_2024_MONOMER or MetaCyc_GH35_3253_MONOMER

98. L-glutamate:ferredoxin oxidoreductase (deaminating), EC 1.4.7.1
   3 H(+) + NH4(+) + 2 reduced ferredoxin + 2-oxoglutarate <-> 2 oxidized ferredoxin + H2O + L-glutamate  (intracellular)
   Genes: MetaCyc_GH35_875_MONOMER or MetaCyc_GH35_3017_MONOMER or MetaCyc_GH35_874_MONOMER

99. Ferredoxin:NADP+ oxidoreductase, EC 1.18.1.2
   H(+) + 2 reduced ferredoxin + NADP(+) <-> 2 oxidized ferredoxin + NADPH  (intracellular)
   Genes: MetaCyc_GH35_3481_MONOMER

100. plastocyanin:ferredoxin oxidoreductase (light-dependent), EC 1.97.1.12
   reduced ferredoxin + an oxidized plastocyanin <-> oxidized ferredoxin + hnu + a reduced plastocyanin  (intracellular)

101. MNXR26753_i, EC 1.10.3.9
   2 plastoquinol-9 + dioxygen <-> 2 plastoquinone-9 + 2 H2O + 4 hnu  (intracellular)
   Genes: MetaCyc_GH35_1388_MONOMER or MetaCyc_GH35_1394_MONOMER or MetaCyc_GH35_1395_MONOMER or MetaCyc_GH35_4409_MONOMER

102. MNXR22015_i, EC 1.3.5.5
   plastoquinol-9 + 9,9',15-tri-cis-zeta-carotene <-> plastoquinone-9 + 15,9'-di-cis-phytofluene  (intracellular)
   Genes: MetaCyc_GH35_2735_MONOMER

103. MNXR22014_i, EC 1.3.5.5
   plastoquinol-9 + 15,9'-di-cis-phytofluene <-> plastoquinone-9 + 15-cis-phytoene  (intracellular)
   Genes: MetaCyc_GH35_2735_MONOMER

104. MNXR21412_i, EC 1.3.5.5
   2 plastoquinol-9 + 9,9',15-tri-cis-zeta-carotene <-> 2 plastoquinone-9 + 15-cis-phytoene  (intracellular)
   Genes: MetaCyc_GH35_2735_MONOMER

105. MNXR62581_i, EC 1.6.5.2
   H(+) + plastoquinone-9 + NADPH <-> plastoquinol-9 + NADP(+)  (intracellular)
   Genes: MetaCyc_GH35_4289_MONOMER

106. Plastoquinol:oxidized-plastocyanin oxidoreductase, EC 1.10.9.1, 1.10.99.1
   2 H(+) + plastoquinol-9 + 2 an oxidized plastocyanin <-> 4 H(+) + plastoquinone-9 + 2 a reduced plastocyanin  (intracellular)

107. MNXR3146_i, EC 1.1.1.86
   H(+) + (S)-2-hydroxy-2-ethyl-3-oxobutanoate + NADPH <-> (2R,3R)-2,3-dihydroxy-3-methylpentanoate + NADP(+)  (intracellular)
   Genes: MetaCyc_GH35_2006_MONOMER

108. MNXR62733_i, EC 1.1.1.100
   H(+) + NADPH + 3-oxo-eicosatrienoyl-CoA <-> NADP(+) + 3-hydroxy-eicosatrienoyl-CoA  (intracellular)
   Genes: MetaCyc_GH35_2971_MONOMER

109. n-alkanal:NADP+ 2-oxidoreductase, EC 1.3.1.74
   H(+) + a 2-alkenal + NADPH <-> an n-alkanal + NADP(+)  (intracellular)
   Genes: MetaCyc_GH35_1251_MONOMER or MetaCyc_GH35_1377_MONOMER or MetaCyc_GH35_1631_MONOMER or MetaCyc_GH35_2144_MONOMER or MetaCyc_GH35_2434_MONOMER or MetaCyc_GH35_2448_MONOMER or MetaCyc_GH35_2914_MONOMER

110. RXN-13991
   a 7,8-dihydroxy-long-chain acyl-[acp]: + dioxygen + a reduced flavodoxin <-> 7-oxoheptanoyl-[acyl-carrier-protein]: + an n-alkanal + 2 H2O + an oxidized flavodoxin  (intracellular)

111. RXN-13834
   acyl-[acyl-carrier protein] + 2 a reduced flavodoxin + 3 dioxygen <-> a pimelyl-[acp] + an n-alkanal + 2 an oxidized flavodoxin + 3 H2O + H(+)  (intracellular)

112. MNXR37414_i, EC 2.3.1.47
   H(+) + a pimelyl-[acp] + L-alanine zwitterion <-> 8-amino-7-oxononanoic acid zwitterion + CO(2) + holo-[acyl-carrier protein]  (intracellular)
   Genes: MetaCyc_GH35_3651_MONOMER

113. MNXR63417_i, EC 3.1.2.14
   H2O + acyl-[acyl-carrier protein] <-> fatty acid anion + holo-[acyl-carrier protein]  (intracellular)
   Genes: MetaCyc_GH35_4283_MONOMER

114. 1,2-Diacyl-sn-glycerol acylhydrolase, EC 3.1.1.-, 3.1.1.3
   H2O + 1,2-diacyl-sn-glycerol <-> H(+) + 2-acylglycerol + fatty acid anion  (intracellular)

115. MNXR63184_i
   2-acylglycerol <-> a monoacylglycerol  (intracellular)

116. Monocarboxylic acid amide amidohydrolase, EC 3.5.1.4
   H2O + monocarboxylic acid amide <-> H(+) + NH4(+) + fatty acid anion  (intracellular)
   Genes: MetaCyc_GH35_4124_MONOMER or MetaCyc_GH35_3155_MONOMER or MetaCyc_GH35_3632_MONOMER

117. aldehyde:NADP+ oxidoreductase, EC 1.2.1.4, 1.2.1.5
   H2O + aldehyde + NADP(+) <-> 2 H(+) + NADPH + fatty acid anion  (intracellular)
   Genes: MetaCyc_GH35_1280_MONOMER or MetaCyc_GH35_3264_MONOMER

118. Acyl phosphate phosphohydrolase, EC 3.6.1.7
   H(+) + fatty acid anion + phosphate <-> acyl monophosphate + H2O  (intracellular)
   Genes: MetaCyc_GH35_734_MONOMER

119. Carboxylic-ester hydrolase, EC 3.1.1.1
   H(+) + fatty acid anion + a primary alcohol <-> carboxylic ester + H2O  (intracellular)
   Genes: MetaCyc_GH35_571_MONOMER

120. MNXR37072_i, EC 4.4.1.-
   H2O + cystine zwitterion <-> NH4(+) + pyruvate + 3-disulfanyl-L-alanine zwitterion  (intracellular)
   Genes: MetaCyc_GH35_3901_MONOMER

121. R07641, EC 6.3.4.16, 6.3.5.5
   2 H(+) + carbamoyl phosphate(2-) + 2 ADP + phosphate <-> NH4(+) + 2 ATP + bicarbonate  (intracellular)
   Genes: MetaCyc_GH35_281_MONOMER or MetaCyc_GH35_2231_MONOMER or MetaCyc_GH35_2351_MONOMER or MetaCyc_GH35_3721_MONOMER

122. MNXR62080_i, EC 6.4.1.3
   H(+) + ADP + phosphate + (S)-methylmalonyl-CoA <-> ATP + bicarbonate + propanoyl-CoA  (intracellular)
   Genes: MetaCyc_GH35_273_MONOMER or MetaCyc_GH35_493_MONOMER or MetaCyc_GH35_2323_MONOMER

123. MNXR62331_i, EC 1.2.1.27
   H(+) + NADH(2-) + bicarbonate + propanoyl-CoA <-> CoA + H2O + NAD(+) + (S)-methylmalonate semialdehyde  (intracellular)

124. RXN-14056
   (R)-methylmalonate-semialdehyde <-> (S)-methylmalonate semialdehyde  (intracellular)

125. MNXR62429_i, EC 1.1.1.35
   H(+) + NADH(2-) + acetoacetyl-CoA <-> (S)-3-hydroxybutanoyl-CoA(4-) + NAD(+)  (intracellular)
   Genes: MetaCyc_GH35_390_MONOMER

126. MNXR61626_i, EC 1.1.1.157
   H(+) + NADPH + acetoacetyl-CoA <-> (S)-3-hydroxybutanoyl-CoA(4-) + NADP(+)  (intracellular)
   Genes: MetaCyc_GH35_2302_MONOMER

127. hydrogen:NADP+ oxidoreductase, EC 1.12.1.2, 1.12.1.3
   H(+) + NADPH <-> NADP(+) + H2  (intracellular)
   Genes: MetaCyc_GH35_509_MONOMER or MetaCyc_GH35_510_MONOMER

128. MNXR63898_i, EC 1.12.99.6
   2 H(+) + H2 + a menaquinone <-> 2 H(+) + a menaquinol  (intracellular)
   Genes: MetaCyc_GH35_508_MONOMER or MetaCyc_GH35_509_MONOMER or MetaCyc_GH35_510_MONOMER or MetaCyc_GH35_4370_MONOMER or MetaCyc_GH35_511_MONOMER

129. MNXR62553_i, EC 1.7.5.2
   H2O + dinitrogen oxide + a menaquinone <-> 2 nitric oxide + a menaquinol  (intracellular)
   Genes: MetaCyc_GH35_3914_MONOMER

130. MNXR63934_i, EC 1.3.5.3
   protoporphyrinogen(2-) + 3 a menaquinone <-> 3 a menaquinol + Protoporphyrin  (intracellular)

131. MNXR52452_i, EC 1.1.5.4
   a menaquinol + oxaloacetate <-> a menaquinone + (S)-malate  (intracellular)

132. MNXR52426_i, EC 1.7.5.1
   2 H(+) + nitrite + H2O + a menaquinone <-> 2 H(+) + nitrate + a menaquinol  (intracellular)
   Genes: MetaCyc_GH35_1794_MONOMER or MetaCyc_GH35_1796_MONOMER or MetaCyc_GH35_1797_MONOMER

133. MNXR52112_i, EC 1.3.5.4
   succinate(2-) + a menaquinone <-> a menaquinol + fumarate(2-)  (intracellular)
   Genes: MetaCyc_GH35_2856_MONOMER or MetaCyc_GH35_3166_MONOMER or MetaCyc_GH35_3733_MONOMER

134. MNXR22505_i, EC 4.3.2.1
   L-canavanine + fumarate(2-) <-> canavaninosuccinate  (intracellular)
   Genes: MetaCyc_GH35_4276_MONOMER

135. MNXR20784_i, EC 6.3.4.5
   H(+) + canavaninosuccinate + diphosphate(3-) + AMP <-> O-ureidohomoserine + ATP + L-aspartate(1-)  (intracellular)
   Genes: MetaCyc_GH35_3319_MONOMER

136. MNXR23556_i, EC 2.1.3.-
   carbamoyl phosphate(2-) + L-canaline <-> O-ureidohomoserine + phosphate  (intracellular)
   Genes: MetaCyc_GH35_2916_MONOMER

137. MNXR62049_i, EC 1.9.6.1
   nitrite + ferricytochrome <-> nitrate + ferrocytochrome  (intracellular)
   Genes: MetaCyc_GH35_1794_MONOMER or MetaCyc_GH35_1796_MONOMER or MetaCyc_GH35_1797_MONOMER

138. MNXR37177_i, EC 1.1.5.4
   a quinone + (S)-malate <-> a quinol + oxaloacetate  (intracellular)
   Genes: MetaCyc_GH35_1740_MONOMER or MetaCyc_GH35_2345_MONOMER

139. NADPH:quinone oxidoreductase, EC 1.6.5.10, 1.6.5.2
   H(+) + a quinone + NADPH <-> a quinol + NADP(+)  (intracellular)
   Genes: MetaCyc_GH35_1432_MONOMER or MetaCyc_GH35_4289_MONOMER

140. MNXR64074_i, EC 1.1.1.100
   H(+) + a cis,cis-delta21,39-3-oxo-C58:2-[acp] + NADPH <-> a cis,cis-delta21,39-3-hydroxyC58:2-[acp] + NADP(+)  (intracellular)
   Genes: MetaCyc_GH35_2971_MONOMER

141. MNXR64059_i, EC 1.1.1.100
   H(+) + a cis,cis-delta19,37-3-oxo-C56:2-[acp] + NADPH <-> a cis,cis-delta19,37-3-hydroxy-C56:2-[acp] + NADP(+)  (intracellular)
   Genes: MetaCyc_GH35_2971_MONOMER

142. RXN-14050
   1-pyrroline-3-hydroxy-5-carboxylate + NADP(+) + 2 H2O <-> NADPH + H(+) + 4-hydroxy-L-glutamate: C5H8NO5  (intracellular)
   Genes: MetaCyc_GH35_886_MONOMER

143. MNXR23861_i, EC 1.1.1.100
   H(+) + NADPH + an acetoacetyl-[acp] <-> NADP(+) + a (R)-3-hydroxybutanoyl-[acp]  (intracellular)
   Genes: MetaCyc_GH35_2971_MONOMER